Path2Models BMID000000140406: Streptomycin biosynthesis
Organism: Micavibrio aeruginosavorus (strain ARL-13)
4 reactions and 4 genes.
The model assigns no subsystems; reactions are grouped by the KEGG pathway of their KEGG reaction, so a group may be only a fragment of its pathway. Arrows are two-way because the pipeline did not curate directions.

1. ATP:D-glucose 6-phosphotransferase, EC 2.7.1.1, 2.7.1.2
   H(+) + beta-D-glucose 6-phosphate(2-) + ADP ⇌ ATP + D-glucopyranose  (intracellular)
   Genes: MICA_603

2. dTDPglucose 4,6-hydro-lyase, EC 4.2.1.46
   H2O + dTDP-4-dehydro-6-deoxy-alpha-D-glucose ⇌ dTDP-alpha-D-glucose  (intracellular)
   Genes: MICA_990

3. 1D-myo-inositol-3-phosphate lyase (isomerizing), EC 5.5.1.4
   beta-D-glucose 6-phosphate(2-) ⇌ 1D-myo-inositol 3-phosphate(2-)  (intracellular)

4. 1D-myo-Inositol 3-phosphate phosphohydrolase, EC 3.1.3.25
   H2O + 1D-myo-inositol 3-phosphate(2-) ⇌ myo-inositol + phosphate  (intracellular)
   Genes: MICA_1203 or MetaCyc_GJBW_1274_MONOMER

Genes: MICA_603, MICA_1203, MetaCyc_GJBW_1274_MONOMER, MICA_990